Pathway: Pyrimidine metabolism - Pasteurella multocida subsp. multocida Pm70
KEGG pathway pmu00240
Organism: Pasteurella multocida subsp. multocida Pm70 (Prokaryotes > Bacteria > other Gammaproteobacteria > Pasteurella)
The steps and any description are KEGG's general ones. This genome's genes are matched to them by orthology.
Class: Metabolism > Nucleotide metabolism

Pyrimidine deoxyribonucleotide biosynthesis, UDP => dTTP (module M00938, complete in this genome):
Step 1: UDP => dUDP. dUDP + Thioredoxin disulfide + H2O <=> Thioredoxin + UDP (R02018, EC 1.17.4.1). Catalysed by ribonucleoside-diphosphate reductase alpha chain: nrdA (PM0717); ribonucleoside-diphosphate reductase beta chain: nrdB (PM0719).
Step 2: dUDP <=> dUTP. ATP + dUDP <=> ADP + dUTP (R02331, EC 2.7.4.6). Catalysed by nucleoside-diphosphate kinase: ndk (PM1028).
Step 3: dUTP => dUMP. dUTP + H2O <=> dUMP + Diphosphate (R02100, EC 3.6.1.23). Catalysed by dUTP diphosphatase: dut (PM1154).
Step 4: dUMP => dTMP. dUMP + 5,10-Methylenetetrahydrofolate <=> Dihydrofolate + dTMP (R02101, EC 2.1.1.45). Catalysed by thymidylate synthase: thyA (PM0079).
Step 5: dTMP => dTDP. ATP + dTMP <=> ADP + dTDP (R02094, EC 2.7.4.9). Catalysed by dTMP kinase: PM1673.
Step 6: dTDP <=> dTTP. ATP + dTDP <=> ADP + dTTP (R02093, EC 2.7.4.6). Catalysed by nucleoside-diphosphate kinase: ndk.

Pyrimidine ribonucleotide biosynthesis, UMP => UDP/UTP,CDP/CTP (module M00052, complete in this genome):
Step 1: UMP <=> UDP. ATP + UMP <=> ADP + UDP (R00158, EC 2.7.4.22). Catalysed by uridylate kinase: pyrH (PM1986).
Step 2: UDP <=> UTP. ATP + UDP <=> ADP + UTP (R00156, EC 2.7.4.6). Catalysed by nucleoside-diphosphate kinase: ndk.
Step 3: UTP => CTP. ATP + UTP + Ammonia <=> ADP + Orthophosphate + CTP (R00571, EC 6.3.4.2). Catalysed by CTP synthase: pyrG (PM1872). Alternatively: ATP + UTP + L-Glutamine + H2O <=> ADP + Orthophosphate + CTP + L-Glutamate (R00573, EC 6.3.4.2). Catalysed by CTP synthase: pyrG.
Step 4: CTP <=> CDP. ATP + CDP <=> ADP + CTP (R00570, EC 2.7.4.6). Catalysed by nucleoside-diphosphate kinase: ndk.

Deoxyribonucleotide biosynthesis, ADP/GDP/CDP/UDP => dATP/dGTP/dCTP/dUTP (module M00053, complete in this genome):
Step 1: ADP => dADP. dADP + Thioredoxin disulfide + H2O <=> Thioredoxin + ADP (R02017, EC 1.17.4.1). Catalysed by ribonucleoside-diphosphate reductase alpha chain: nrdA; ribonucleoside-diphosphate reductase beta chain: nrdB.
Step 2: dADP => dATP. ATP + dADP <=> ADP + dATP (R01137, EC 2.7.4.6). Catalysed by nucleoside-diphosphate kinase: ndk.
Step 3: New starting compound: GDP => dGDP. dGDP + Thioredoxin disulfide + H2O <=> GDP + Thioredoxin (R02019, EC 1.17.4.1). Catalysed by ribonucleoside-diphosphate reductase alpha chain: nrdA; ribonucleoside-diphosphate reductase beta chain: nrdB.
Step 4: dGDP => dGTP. ATP + dGDP <=> ADP + dGTP (R01857, EC 2.7.4.6). Catalysed by nucleoside-diphosphate kinase: ndk.
Step 5: New starting compound: CDP => dCDP. dCDP + Thioredoxin disulfide + H2O <=> Thioredoxin + CDP (R02024, EC 1.17.4.1). Catalysed by ribonucleoside-diphosphate reductase alpha chain: nrdA; ribonucleoside-diphosphate reductase beta chain: nrdB.
Step 6: dCDP <=> dCTP. ATP + dCDP <=> ADP + dCTP (R02326, EC 2.7.4.6). Catalysed by nucleoside-diphosphate kinase: ndk.
Step 7: New starting compound: UDP => dUDP. Reaction R02018 (nrdA, nrdB), as in step 1 of module M00938.
Step 8: dUDP <=> dUTP. Reaction R02331 (ndk), as in step 2 of module M00938.

De novo pyrimidine biosynthesis, glutamine (+ PRPP) => UMP (module M00051, partly present):
Step 1: L-Glutamine => Carbamoyl phosphate. 2 ATP + L-Glutamine + HCO3- + H2O <=> 2 ADP + Orthophosphate + L-Glutamate + Carbamoyl phosphate (R00575, EC 6.3.5.5). Catalysed by carbamoyl-phosphate synthase large subunit: carB (PM1505); carbamoyl-phosphate synthase small subunit: carA (PM1502).
Step 2: Carbamoyl phosphate => N-Carbamoyl-L-aspartate. Reaction R01397. No gene is listed for this step.
Step 3: N-Carbamoyl-L-aspartate <=> (S)-Dihydroorotate. Reaction R01993. No gene is listed for this step.
Step 4: (S)-Dihydroorotate <=> Orotate. (S)-Dihydroorotate + Quinone <=> Orotate + Hydroquinone (R01868, EC 1.3.5.2). Catalysed by dihydroorotate dehydrogenase: pyrD (PM0617).
Step 5: Orotate + 5-Phospho-alpha-D-ribose 1-diphosphate <=> Orotidine 5'-phosphate. Orotidine 5'-phosphate + Diphosphate <=> Orotate + 5-Phospho-alpha-D-ribose 1-diphosphate (R01870, EC 2.4.2.10). Catalysed by orotate phosphoribosyltransferase: pyrE (PM1877).
Step 6: Orotidine 5'-phosphate => UMP. Orotidine 5'-phosphate <=> UMP + CO2 (R00965, EC 4.1.1.23). Catalysed by orotidine-5'-phosphate decarboxylase: pyrF (PM0797).

Further reactions:
- 3-Oxopropanoate => 3-Hydroxypropanoate. 3-Hydroxypropanoate + NADP+ <=> 3-Oxopropanoate + NADPH + H+ (R09289, EC 1.1.1.-). Catalysed by 3-hydroxy acid dehydrogenase / malonic semialdehyde reductase: ydfG (PM0579).
- Uracil => UMP. UMP + Diphosphate <=> Uracil + 5-Phospho-alpha-D-ribose 1-diphosphate (R00966, EC 2.4.2.9). Catalysed by uracil phosphoribosyltransferase: upp (PM0019); pyrimidine operon attenuation protein / uracil phosphoribosyltransferase: pyrR (PM1207).
- UMP => Uridine. UMP + H2O <=> Uridine + Orthophosphate (R00963, EC 3.1.3.5, 3.1.3.-). Catalysed by 5'/3'-nucleotidase: surE (PM1612); pyrimidine 5'-nucleotidase: PM1881; 5'-nucleotidase / UDP-sugar diphosphatase: PM1193.
- Uridine => UMP. ATP + Uridine <=> ADP + UMP (R00964, EC 2.7.1.48). Catalysed by uridine kinase: udk (PM0952).
- UMP => Uracil. UMP + H2O <=> Uracil + D-Ribose 5-phosphate (R12955, EC 3.2.2.10). Catalysed by pyrimidine/purine-5'-nucleotide nucleosidase: PM0475.
- Uridine => UMP. UTP + Uridine <=> UDP + UMP (R00967). Catalysed by uridine kinase: udk.
- Uridine => UMP. GTP + Uridine <=> GDP + UMP (R00968, EC 2.7.1.48). Catalysed by uridine kinase: udk.
- Uridine => UMP. ITP + Uridine <=> IDP + UMP (R00970). Catalysed by uridine kinase: udk.
- Uridine => Uracil. Uridine + H2O <=> Uracil + D-Ribose (R01080, EC 3.2.2.3). Catalysed by inosine/uridine nucleosidase: iunH (PM1767).
- Uridine <=> Uracil. Uridine + Orthophosphate <=> Uracil + alpha-D-Ribose 1-phosphate (R01876, EC 2.4.2.3). Catalysed by uridine phosphorylase: udp (PM1572).
- Uridine => UMP. dGTP + Uridine <=> dGDP + UMP (R01880). Catalysed by uridine kinase: udk.
- Uridine => UMP. dTTP + Uridine <=> dTDP + UMP (R02097). Catalysed by uridine kinase: udk.
- Uridine => UMP. dCTP + Uridine <=> dCDP + UMP (R02327). Catalysed by uridine kinase: udk.
- Uridine => UMP. dUTP + Uridine <=> dUDP + UMP (R02332). Catalysed by uridine kinase: udk.
- dUMP => dUDP. ATP + dUMP <=> ADP + dUDP (R02098, EC 2.7.4.9). Catalysed by dTMP kinase: PM1673.
- dUMP => Deoxyuridine. dUMP + H2O <=> Deoxyuridine + Orthophosphate (R02102, EC 3.1.3.5, 3.1.3.89, 3.1.3.-). Catalysed by 5'/3'-nucleotidase: surE; 5'-deoxynucleotidase: PM0747; pyrimidine 5'-nucleotidase: PM1881; 5'-nucleotidase / UDP-sugar diphosphatase: PM1193.
- Deoxyuridine => dUMP. ATP + Deoxyuridine <=> ADP + dUMP (R02099, EC 2.7.1.21). Catalysed by thymidine kinase: tdk (PM1236).
- Deoxyuridine <=> Uracil. Deoxyuridine + Orthophosphate <=> Uracil + 2-Deoxy-D-ribose 1-phosphate (R02484, EC 2.4.2.3). Catalysed by uridine phosphorylase: udp.
- dTMP => Thymidine. dTMP + H2O <=> Thymidine + Orthophosphate (R01569, EC 3.1.3.5, 3.1.3.89, 3.1.3.-). Catalysed by 5'/3'-nucleotidase: surE; 5'-deoxynucleotidase: PM0747; pyrimidine 5'-nucleotidase: PM1881; 5'-nucleotidase / UDP-sugar diphosphatase: PM1193.
- Thymidine => dTMP. ATP + Thymidine <=> ADP + dTMP (R01567, EC 2.7.1.21). Catalysed by thymidine kinase: tdk.
- dTMP => Thymine. dTMP + H2O <=> Thymine + 2-Deoxy-D-ribose 1-phosphate (R12956, EC 3.2.2.10). Catalysed by pyrimidine/purine-5'-nucleotide nucleosidase: PM0475.
- dTTP => dTMP. dTTP + H2O <=> dTMP + Diphosphate (R11323, EC 3.6.1.9, 3.6.1.-). Catalysed by nucleoside triphosphate diphosphatase: mazG (PM1285); nucleoside triphosphate pyrophosphatase: PM1268.
- UTP => UMP. UTP + H2O <=> UMP + Diphosphate (R00662, EC 3.6.1.9, 3.6.1.-). Catalysed by nucleoside triphosphate diphosphatase: mazG; nucleoside triphosphate pyrophosphatase: PM1268.
- UTP => dUTP. UTP + Formate <=> dUTP + CO2 + H2O (R11635, EC 1.1.98.6). Catalysed by ribonucleoside-triphosphate reductase (formate): nrdD (PM0940).
- CTP => CMP. CTP + H2O <=> CMP + Diphosphate (R00515, EC 3.6.1.9, 3.6.1.-). Catalysed by nucleoside triphosphate diphosphatase: mazG; nucleoside triphosphate pyrophosphatase: PM1268.
- CMP => Cytosine. CMP + H2O <=> Cytosine + D-Ribose 5-phosphate (R00510, EC 3.2.2.10). Catalysed by pyrimidine/purine-5'-nucleotide nucleosidase: PM0475.
- Cytosine => Uracil. Cytosine + H2O <=> Uracil + Ammonia (R00974, EC 3.5.4.1). Catalysed by cytosine/creatinine deaminase: PM0565.
- Cytidine => CMP. ATP + Cytidine <=> ADP + CMP (R00513, EC 2.7.1.48). Catalysed by uridine kinase: udk.
- CMP => Cytidine. CMP + H2O <=> Cytidine + Orthophosphate (R00511, EC 3.1.3.5, 3.1.3.-). Catalysed by 5'/3'-nucleotidase: surE; pyrimidine 5'-nucleotidase: PM1881; 5'-nucleotidase / UDP-sugar diphosphatase: PM1193.
- Cytidine => CMP. UTP + Cytidine <=> UDP + CMP (R00516). Catalysed by uridine kinase: udk.
- CMP <=> CDP. ATP + CMP <=> ADP + CDP (R00512, EC 2.7.4.25). Catalysed by CMP/dCMP kinase: cmkA (PM0802).
- dCMP => Deoxycytidine. dCMP + H2O <=> Deoxycytidine + Orthophosphate (R01664, EC 3.1.3.5, 3.1.3.89, 3.1.3.-). Catalysed by 5'/3'-nucleotidase: surE; 5'-deoxynucleotidase: PM0747; pyrimidine 5'-nucleotidase: PM1881; 5'-nucleotidase / UDP-sugar diphosphatase: PM1193.
- dCMP <=> dCDP. ATP + dCMP <=> ADP + dCDP (R01665, EC 2.7.4.25). Catalysed by CMP/dCMP kinase: cmkA.
- 2'-Deoxy-5-hydroxymethylcytidine-5'-diphosphate => 2'-Deoxy-5-hydroxymethylcytidine-5'-triphosphate. 2'-Deoxy-5-hydroxymethylcytidine-5'-diphosphate + ATP <=> 2'-Deoxy-5-hydroxymethylcytidine-5'-triphosphate + ADP (R00139, EC 2.7.4.6). Catalysed by nucleoside-diphosphate kinase: ndk.
- Deoxycytidine => Deoxyuridine. Deoxycytidine + H2O <=> Deoxyuridine + Ammonia (R02485, EC 3.5.4.5). Catalysed by cytidine deaminase: cdd (PM0259).
- dCTP => dUTP. dCTP + H2O <=> dUTP + Ammonia (R02325, EC 3.5.4.13). Catalysed by dCTP deaminase: dcd (PM0951).
- Cytidine => CMP. GTP + Cytidine <=> GDP + CMP (R00517, EC 2.7.1.48). Catalysed by uridine kinase: udk.
- Cytidine => CMP. dATP + Cytidine <=> dADP + CMP (R01548). Catalysed by uridine kinase: udk.
- Cytidine => Uridine. Cytidine + H2O <=> Uridine + Ammonia (R01878, EC 3.5.4.5). Catalysed by cytidine deaminase: cdd.
- Cytidine => CMP. dGTP + Cytidine <=> dGDP + CMP (R02091). Catalysed by uridine kinase: udk.
- Cytidine => CMP. dCTP + Cytidine <=> dCDP + CMP (R02371). Catalysed by uridine kinase: udk.
- Cytidine => CMP. dUTP + Cytidine <=> dUDP + CMP (R02372). Catalysed by uridine kinase: udk.
- CTP => dCTP. CTP + Formate <=> dCTP + CO2 + H2O (R11636, EC 1.1.98.6). Catalysed by ribonucleoside-triphosphate reductase (formate): nrdD.
- 5-Methylcytosine => Thymine. 5-Methylcytosine + H2O <=> Thymine + Ammonia (R01411, EC 3.5.4.1). Catalysed by cytosine/creatinine deaminase: PM0565.
- 2',3'-Cyclic UMP => 3'-UMP. 2',3'-Cyclic UMP + H2O <=> 3'-UMP (R03538, EC 3.1.4.16). Catalysed by 2',3'-cyclic-nucleotide 2'-phosphodiesterase / 3'-nucleotidase: cpdB (PM2014).
- 3'-UMP => Uridine. 3'-UMP + H2O <=> Uridine + Orthophosphate (R01877, EC 3.1.3.6). Catalysed by 2',3'-cyclic-nucleotide 2'-phosphodiesterase / 3'-nucleotidase: cpdB; 5'/3'-nucleotidase: surE.
- 2',3'-Cyclic CMP => 3'-CMP. 2',3'-Cyclic CMP + H2O <=> 3'-CMP (R03929, EC 3.1.4.16). Catalysed by 2',3'-cyclic-nucleotide 2'-phosphodiesterase / 3'-nucleotidase: cpdB.
- 3'-CMP => Cytidine. 3'-CMP + H2O <=> Cytidine + Orthophosphate (R02370, EC 3.1.3.6). Catalysed by 2',3'-cyclic-nucleotide 2'-phosphodiesterase / 3'-nucleotidase: cpdB; 5'/3'-nucleotidase: surE.

Modules complete in this genome:
- Pyrimidine ribonucleotide biosynthesis, UMP => UDP/UTP,CDP/CTP (M00052)
- Deoxyribonucleotide biosynthesis, ADP/GDP/CDP/UDP => dATP/dGTP/dCTP/dUTP (M00053)
- Pyrimidine deoxyribonucleotide biosynthesis, UDP => dTTP (M00938)
